Ubiquinone and other terpenoid-quinone biosynthesis in Corynebacterium diphtheriae (strain 31A)
Subsystem of Path2Models BMID000000141364, a genome-scale metabolic model of Corynebacterium diphtheriae (strain 31A). It holds 14 reactions and 15 genes.
The model assigns no subsystems; reactions are grouped by the KEGG pathway of their KEGG reaction, so a group may be only a fragment of its pathway. Arrows are two-way because the pipeline did not curate directions.

1. 4-(2-carboxyphenyl)-4-oxobutanoyl-CoA dehydratase (cyclizing) (MNXR32993_i), EC 4.1.3.36
   H2O + 1,4-dihydroxy-2-naphthoyl-CoA(4-) <-> H(+) + 4-(2'-carboxyphenyl)-4-oxobutyryl-CoA  (intracellular)
   Genes: CD31A_0422 or MetaCyc_GH9X_436_MONOMER
   KEGG R07263

2. O-Succinylbenzoate:CoA ligase (AMP-forming) (MNXR33936_i), EC 6.2.1.26
   diphosphate(3-) + AMP + 4-(2'-carboxyphenyl)-4-oxobutyryl-CoA <-> CoA + 2-succinatobenzoate + ATP  (intracellular)
   Genes: CD31A_0421 or MetaCyc_GH9X_435_MONOMER
   KEGG R04030

3. (1R,6R)-6-hydroxy-2-succinylcyclohexa-2,4-diene-1-carboxylate hydrolyase (2-succinylbenzoate-forming) (MNXR4945_i), EC 4.2.1.113
   2-succinatobenzoate + H2O <-> (1R,6R)-2-(3-carboxylatopropanoyl)-6-hydroxycyclohexa-2,4-diene-1-carboxylate  (intracellular)
   Genes: CD31A_0423 or MetaCyc_GH9X_437_MONOMER
   KEGG R04031

4. 2-succinyl-6-hydroxy-2,4-cyclohexadiene-1-carboxylate synthase (MNXR57288_i), EC 4.2.99.20
   (1R,6R)-2-(3-carboxylatopropanoyl)-6-hydroxycyclohexa-2,4-diene-1-carboxylate + pyruvate <-> 2-succinyl-5-enolpyruvyl-6-hydroxy-3-cyclohexene-1-carboxylate  (intracellular)
   KEGG R08166

5. 2-succinyl-5-enolpyruvyl-6-hydroxy-3-cyclohexene-1-carboxylate synthase (MNXR57284_i), EC 2.2.1.9
   H(+) + 2-oxoglutarate + isochorismate(2-) <-> CO(2) + 2-succinyl-5-enolpyruvyl-6-hydroxy-3-cyclohexene-1-carboxylate  (intracellular)
   Genes: CD31A_0424 or MetaCyc_GH9X_438_MONOMER
   KEGG R08165

6. all-trans-polyprenyl diphosphate:1,4-dihydroxy-2-naphthoate polyprenyltransferase (MNXR59899_i), EC 2.5.1.74
   1,4-dihydroxy-2-naphthoate + all-trans-Octaprenyl diphosphate <-> diphosphate(3-) + CO(2) + 2-Demethylmenaquinone  (intracellular)
   Genes: CD31A_0419
   KEGG R05617

7. S-adenosyl-L-methione:demethylmenaquinone methyltransferase (MNXR59755_i), EC 2.1.1.163
   H(+) + S-adenosyl-L-homocysteine + Menaquinone <-> S-adenosyl-L-methionine + 2-Demethylmenaquinone  (intracellular)
   Genes: CD31A_0427
   KEGG R04993

8. R06859 (MNXR60302_i), EC 2.1.1.163
   H(+) + Phylloquinone + S-adenosyl-L-homocysteine <-> S-adenosyl-L-methionine + demethylphylloquinone  (intracellular)
   Genes: CD31A_0427
   KEGG R06859

9. R06858 (MNXR60301_i), EC 2.5.1.-
   1,4-dihydroxy-2-naphthoate + Phytyl diphosphate <-> diphosphate(3-) + CO(2) + demethylphylloquinone  (intracellular)
   Genes: CD31A_0419
   KEGG R06858

10. R08774 (MNXR60917_i), EC 2.1.1.201
   S-adenosyl-L-homocysteine + 2-Polyprenyl-3-methyl-6-methoxy-1,4-benzoquinone <-> S-adenosyl-L-methionine + 2-Polyprenyl-6-methoxy-1,4-benzoquinone  (intracellular)
   Genes: CD31A_0427
   KEGG R08774

11. methyltransferase (MNXR56039_i), EC 2.1.1.163, 2.1.1.201
   H(+) + S-adenosyl-L-homocysteine + 2-Octaprenyl-3-methyl-6-methoxy-1,4-benzoquinone <-> S-adenosyl-L-methionine + 6-methoxy-2-octaprenyl-1,4-benzoquinone  (intracellular)
   Genes: CD31A_0427
   KEGG R04990

12. chorismate hydroxymutase (MNXR3070_i), EC 5.4.4.2, 5.4.99.6
   chorismate(2-) <-> isochorismate(2-)  (intracellular)
   Genes: CD31A_1123 or MetaCyc_GH9X_1145_MONOMER
   KEGG R01717

13. L-tyrosine:2-oxoglutarate aminotransferase (MNXR32524_i), EC 2.6.1.1, 2.6.1.5, 2.6.1.57, 2.6.1.9
   2-oxoglutarate + L-tyrosine zwitterion <-> 3-(4-hydroxyphenyl)pyruvate + L-glutamate  (intracellular)
   Genes: CD31A_0180 or CD31A_1581 or CD31A_1688
   KEGG R00734

14. 1,4-dihydroxy-2-naphthoyl-CoA hydrolase (MNXR9109_i), EC 3.1.2.28
   H2O + 1,4-dihydroxy-2-naphthoyl-CoA(4-) <-> H(+) + CoA + 1,4-dihydroxy-2-naphthoate  (intracellular)
   KEGG R07262

Genes: CD31A_0422, MetaCyc_GH9X_436_MONOMER, CD31A_0421, MetaCyc_GH9X_435_MONOMER, CD31A_0423, MetaCyc_GH9X_437_MONOMER, CD31A_0424, MetaCyc_GH9X_438_MONOMER, CD31A_1123, MetaCyc_GH9X_1145_MONOMER, CD31A_0427, CD31A_0419, CD31A_0180, CD31A_1581, CD31A_1688